One subsystem of AGORA2 Staphylococcus aureus M0494, a genome-scale metabolic model of Staphylococcus aureus M0494, version 2.01: 4 reactions and 3 genes.

1. Aminobutyraldehyde Dehydrogenase, EC 1.2.1.-, 1.2.1.19, 1.2.1.3
   4-Aminobutanal + Water + Nicotinamide adenine dinucleotide => 4-Aminobutanoate + 2 proton + Nicotinamide adenine dinucleotide - reduced  (cytosol)
   Genes: U1C_RS11785 or U1C_RS10895
   Rhea 19108; KEGG R02549; MetaNetX MNXR95191

2. 4-Aminobutyraldehyde:nad[c]+ oxidoreductase, EC 1.2.1.3
   4-Aminobutanal + Water + Nicotinamide adenine dinucleotide phosphate <=> 4-Aminobutanoate + 2 proton + Nicotinamide adenine dinucleotide phosphate - reduced  (cytosol)
   Genes: U1C_RS11785 or U1C_RS10895
   MetaNetX MNXR14923

3. Aspartate 1-Decarboxylase, EC 4.1.1.11, 4.1.1.15
   L-aspartate + proton => beta-alanine + Carbon dioxide  (cytosol)
   Genes: 1157035.3.2026.peg
   Rhea 19500; KEGG R00489; MetaNetX MNXR96077

4. Beta-Aminopropion Aldehyde:NAD+ Oxidoreductase
   beta-Aminopropion aldehyde + Water + Nicotinamide adenine dinucleotide => beta-alanine + 2 proton + Nicotinamide adenine dinucleotide - reduced  (cytosol)
   Genes: U1C_RS11785 or U1C_RS10895
   MetaNetX MNXR95891

Subsystem: Beta-alanine metabolism